Valine, leucine and isoleucine degradation in an organism or community that the file does not name
Subsystem of 700447 (SBRG/Pseudomonas_putida_GEMs), a genome-scale metabolic model of an organism or community that the file does not name. It holds 8 reactions and 7 genes.
The model file names no subsystems; reactions are grouped by the subsystem or pathway that their identifiers have in BiGG, VMH, KEGG or MetaCyc, so a group may be only a fragment of its pathway.

1. 3 hydroxyacyl CoA dehydratase 3 hydroxyisobutyryl CoA mitochondria, EC 4.2.1.17
   2-Methylprop-2-enoyl-CoA + H2O -> (S)-3-Hydroxyisobutyryl-CoA  (cytosol)

2. methylcrotonoyl CoA carboxylase, EC 6.4.1.4
   3-Methylbut-2-enoyl-CoA + ATP + Bicarbonate -> 3-Methylglutaconyl-CoA + ADP + H+ + Phosphate  (cytosol)
   Genes: PP_4065 and PP_4067

3. methylglutaconyl CoA hydratase, EC 4.2.1.18
   3-Methylglutaconyl-CoA + H2O -> Hydroxymethylglutaryl CoA  (cytosol)
   Genes: PP_4066

4. 2 oxoisovalerate dehydrogenase acylating 3 methyl 2 oxopentanoate, EC 1.2.1.25
   (S)-3-Methyl-2-oxopentanoate + Coenzyme A + Nicotinamide adenine dinucleotide -> 2-Methylbutanoyl-CoA + CO2 + Nicotinamide adenine dinucleotide - reduced  (cytosol)
   Genes: bkdAA and bkdAB and bkdB and lpdV

5. acyl CoA dehydrogenase 2 Methyl butanoyl CoA, EC 1.3.99.2
   2-Methylbutanoyl-CoA + Flavin adenine dinucleotide oxidized -> Trans-2-Methylbut-2-enoyl-CoA + Flavin adenine dinucleotide reduced  (cytosol)

6. 2 Methylprop 2 enoyl CoA 2 Methylbut 2 enoyl CoA, EC 4.2.1.17
   Trans-2-Methylbut-2-enoyl-CoA + H2O -> (S)-3-Hydroxy-2-methylbutyryl-CoA  (cytosol)

7. 3 hydroxyacyl CoA dehydrogenase 2 Methylacetoacetyl CoA, EC 1.1.1.35
   (S)-3-Hydroxy-2-methylbutyryl-CoA + Nicotinamide adenine dinucleotide <-> 2-Methyl-3-acetoacetyl-CoA + H+ + Nicotinamide adenine dinucleotide - reduced  (cytosol)

8. 2 Methylacetyl CoA thiolase, EC 2.3.1.16
   2-Methyl-3-acetoacetyl-CoA + Coenzyme A -> Acetyl-CoA + Propanoyl-CoA  (cytosol)

Genes: PP_4065, PP_4067, PP_4066, bkdAA, bkdAB, bkdB, lpdV